GCF_000154205.1_ASM15420v1_genomic (zimmmermann-kogadeeva-group/GEMsembler): poly(glycerol phosphate) wall teichoic acid biosynthesis
Organism: an organism or community that the file does not name
4 reactions and 30 genes.

- H2O + ATP => H+ + ADP + Phosphate in the cytosol. ATP phosphohydrolase (protein-secreting) (EC 7.6.2.2, 3.6.3.44), encoded by (NZ_DS362220.1_156118_154391 or NZ_DS362220.1_280963_281724 or NZ_DS362223.1_8180_8917 or NZ_DS362234.1_57484_58146 or NZ_DS362239.1_44210_42375 or NZ_DS362241.1_88526_86976 or NZ_DS362242.1_94551_96146 or NZ_DS362243.1_160065_160736 or NZ_DS362244.1_148924_150549 or NZ_DS362244.1_50205_51776 or NZ_DS362244.1_131730_131065 or NZ_DS362245.1_74772_73180 or NZ_DS362247.1_6200_5442 or NZ_DS362249.1_342942_341128 or NZ_DS362249.1_114550_113810 or NZ_DS362249.1_32964_32311) and (NZ_DS362236.1_14034_11236 or NZ_DS362240.1_78205_75455) and (NZ_DS362243.1_3359_5104 or NZ_DS362246.1_82022_80523) and NZ_DS362243.1_26043_24772 and (NZ_DS362243.1_5254_6573 or NZ_DS362246.1_86974_85475) and (NZ_DS362243.1_2500_3336 or NZ_DS362246.1_80329_79448) and NZ_DS362243.1_1893_2480 and NZ_DS362244.1_145035_143977 and NZ_DS362246.1_138161_137496.
- H2O + UDP-N-acetylglucosamine => UDP + N-Acetyl-D-mannosamine in the cytosol. UDP-N-acetyl-D-glucosamine 2-epimerase (EC 5.1.3.14), encoded by NZ_DS362244.1_206730_207860 or NZ_DS362245.1_187184_186042.
- UDP-N-acetylglucosamine <=> UDP-N-acetyl-D-mannosamine in the cytosol. UDP-N-acetyl-D-glucosamine 2-epimerase (EC 5.1.3.14), encoded by NZ_DS362244.1_206730_207860 or NZ_DS362245.1_187184_186042.
- H2O + UDP-N-acetyl-D-mannosamine => UDP + N-Acetyl-D-mannosamine in the cytosol. N-acetyl-D-mannosamine N-acetylmannosaminohydrolase (EC 5.1.3.14), encoded by NZ_DS362244.1_206730_207860 or NZ_DS362245.1_187184_186042.

Genes: NZ_DS362220.1_156118_154391, NZ_DS362220.1_280963_281724, NZ_DS362223.1_8180_8917, NZ_DS362234.1_57484_58146, NZ_DS362239.1_44210_42375, NZ_DS362241.1_88526_86976, NZ_DS362242.1_94551_96146, NZ_DS362243.1_160065_160736, NZ_DS362244.1_148924_150549, NZ_DS362244.1_50205_51776, NZ_DS362244.1_131730_131065, NZ_DS362245.1_74772_73180, NZ_DS362247.1_6200_5442, NZ_DS362249.1_342942_341128, NZ_DS362249.1_114550_113810, NZ_DS362249.1_32964_32311, NZ_DS362236.1_14034_11236, NZ_DS362240.1_78205_75455, NZ_DS362243.1_3359_5104, NZ_DS362246.1_82022_80523, NZ_DS362243.1_26043_24772, NZ_DS362243.1_5254_6573, NZ_DS362246.1_86974_85475, NZ_DS362243.1_2500_3336, NZ_DS362246.1_80329_79448, NZ_DS362243.1_1893_2480, NZ_DS362244.1_145035_143977, NZ_DS362246.1_138161_137496, NZ_DS362244.1_206730_207860, NZ_DS362245.1_187184_186042